One subsystem of iML1515_NMN_GAPN_anaerobic (SystemsBioinformatics/CatProductsAnalysis), a genome-scale metabolic model of Escherichia coli str. K-12 substr. MG1655: 276 reactions and 9 genes (part 1 of 2).
The model file names no subsystems; reactions are grouped by the subsystem or pathway that their identifiers have in BiGG, VMH, KEGG or MetaCyc, so a group may be only a fragment of its pathway.

1. Meso-2,6-Diaminoheptanedioate transport via diffusion (extracellular to periplasm)
   Meso-2,6-Diaminoheptanedioate [extracellular space] <=> Meso-2,6-Diaminoheptanedioate [periplasm]
   Genes: phoE [b0241] or ompF [b0929] or ompN [b1377] or ompC [b2215]

2. 3-hydroxycinnamic acid transport via diffusion (extracellular to periplasm)
   3-hydroxycinnamic acid [extracellular space] <=> 3-hydroxycinnamic acid [periplasm]
   Genes: phoE [b0241] or ompF [b0929] or ompN [b1377] or ompC [b2215]

3. 3-(3-hydroxyphenyl)propionate transport via diffusion (extracellular to periplasm)
   3-(3-hydroxy-phenyl)propionate [extracellular space] <=> 3-(3-hydroxy-phenyl)propionate [periplasm]
   Genes: ompF [b0929] or ompN [b1377] or ompC [b2215] or phoE [b0241]

4. Acetate transport via diffusion (extracellular to periplasm)
   Acetate [extracellular space] <=> Acetate [periplasm]
   Genes: phoE [b0241] or ompF [b0929] or ompN [b1377] or ompC [b2215]

5. Acetaldehyde transport via diffusion (extracellular to periplasm)
   Acetaldehyde [extracellular space] <=> Acetaldehyde [periplasm]
   Genes: phoE [b0241] or ompF [b0929] or ompN [b1377] or ompC [b2215]

6. N-acetyl-D-mannosamine transport via diffusion (extracellular to periplasm)
   N-Acetyl-D-mannosamine [extracellular space] <=> N-Acetyl-D-mannosamine [periplasm]
   Genes: ompC [b2215] or phoE [b0241] or ompF [b0929] or ompN [b1377]

7. N-acetylmuramate transport via diffusion (extracellular to periplasm)
   N-Acetylmuramate [extracellular space] => N-Acetylmuramate [periplasm]
   Genes: phoE [b0241] or ompF [b0929] or ompN [b1377] or ompC [b2215]

8. L-glutamate transport via diffusion (extracellular to periplasm)
   L-Glutamate [extracellular space] <=> L-Glutamate [periplasm]
   Genes: phoE [b0241] or ompF [b0929] or ompN [b1377] or ompC [b2215]

9. Glycine transport via diffusion (extracellular to periplasm)
   Glycine [extracellular space] <=> Glycine [periplasm]
   Genes: phoE [b0241] or ompF [b0929] or ompN [b1377] or ompC [b2215]

10. Glyceraldehyde transport via diffusion (extracellular to periplasm)
   D-Glyceraldehyde [extracellular space] <=> D-Glyceraldehyde [periplasm]
   Genes: phoE [b0241] or ompF [b0929] or ompN [b1377] or ompC [b2215]

11. Glycine betaine transport via diffusion (extracellular to periplasm)
   Glycine betaine [extracellular space] <=> Glycine betaine [periplasm]
   Genes: phoE [b0241] or ompF [b0929] or ompN [b1377] or ompC [b2215]

12. Glycerol transport via diffusion (extracellular to periplasm)
   Glycerol [extracellular space] <=> Glycerol [periplasm]
   Genes: phoE [b0241] or ompF [b0929] or ompN [b1377] or ompC [b2215]

13. Glycerol-3-phosphate transport via diffusion (extracellular to periplasm)
   Glycerol 3-phosphate [extracellular space] <=> Glycerol 3-phosphate [periplasm]
   Genes: phoE [b0241] or ompF [b0929] or ompN [b1377] or ompC [b2215]

14. Glycolate transport via diffusion (extracellular to periplasm)
   Glycolate [extracellular space] <=> Glycolate [periplasm]
   Genes: phoE [b0241] or ompF [b0929] or ompN [b1377] or ompC [b2215]

15. GTP transport via diffusion (extracellular to periplasm)
   GTP [extracellular space] <=> GTP [periplasm]
   Genes: ompN [b1377] or ompC [b2215] or phoE [b0241] or ompF [b0929]

16. Proton transport via diffusion (extracellular to periplasm)
   H+ [extracellular space] <=> H+ [periplasm]
   Genes: phoE [b0241] or ompF [b0929] or ompN [b1377] or ompC [b2215]

17. Hydrogen transport via diffusion (extracellular to periplasm)
   Hydrogen [extracellular space] <=> Hydrogen [periplasm]
   Genes: phoE [b0241] or ompF [b0929] or ompN [b1377] or ompC [b2215]

18. H2O transport via diffusion (extracellular to periplasm)
   H2O [extracellular space] <=> H2O [periplasm]
   Genes: ompL [b3875] or spontaneous or ompG [b1319] or ompA [b0957] or ompC [b2215] or phoE [b0241] or ompN [b1377] or ompF [b0929]

19. 1,5-Diaminopentane transport via diffusion (extracellular to periplasm)
   1,5-Diaminopentane [extracellular space] <=> 1,5-Diaminopentane [periplasm]
   Genes: phoE [b0241] or ompF [b0929] or ompN [b1377] or ompC [b2215]

20. (S)-Propane-1,2-diol transport via diffusion (extracellular to periplasm)
   (S)-Propane-1,2-diol [extracellular space] <=> (S)-Propane-1,2-diol [periplasm]
   Genes: phoE [b0241] or ompF [b0929] or ompN [b1377] or ompC [b2215]

21. 2-dehydro-3-deoxy-D-gluconate transport via diffusion (extracellular to periplasm)
   2-Dehydro-3-deoxy-D-gluconate [extracellular space] <=> 2-Dehydro-3-deoxy-D-gluconate [periplasm]
   Genes: phoE [b0241] or ompF [b0929] or ompN [b1377] or ompC [b2215]

22. D-galacturonate transport via diffusion (extracellular to periplasm)
   D-Galacturonate [extracellular space] <=> D-Galacturonate [periplasm]
   Genes: phoE [b0241] or ompF [b0929] or ompN [b1377] or ompC [b2215]

23. D-galactose transport via diffusion (extracellular to periplasm)
   D-Galactose [extracellular space] <=> D-Galactose [periplasm]
   Genes: phoE [b0241] or ompF [b0929] or ompN [b1377] or ompC [b2215]

24. D-galactarte transport via diffusion (extracellular to periplasm)
   D-Galactarate [extracellular space] <=> D-Galactarate [periplasm]
   Genes: phoE [b0241] or ompF [b0929] or ompN [b1377] or ompC [b2215]

25. D-galactonate transport via diffusion (extracellular to periplasm)
   D-Galactonate [extracellular space] <=> D-Galactonate [periplasm]
   Genes: phoE [b0241] or ompF [b0929] or ompN [b1377] or ompC [b2215]

26. Galactitol transport via diffusion (extracellular to periplasm)
   Galactitol [extracellular space] <=> Galactitol [periplasm]
   Genes: phoE [b0241] or ompF [b0929] or ompN [b1377] or ompC [b2215]

27. D-glucosamine transport via diffusion (extracellular to periplasm)
   D-Glucosamine [extracellular space] <=> D-Glucosamine [periplasm]
   Genes: phoE [b0241] or ompF [b0929] or ompN [b1377] or ompC [b2215]

28. Gamma-butyrobetaine transport via diffusion (extracellular to periplasm)
   Gamma-butyrobetaine [extracellular space] <=> Gamma-butyrobetaine [periplasm]
   Genes: phoE [b0241] or ompF [b0929] or ompN [b1377] or ompC [b2215]

29. Indole transport via diffusion (extracellular to periplasm)
   Indole [extracellular space] <=> Indole [periplasm]
   Genes: phoE [b0241] or ompF [b0929] or ompN [b1377] or ompC [b2215]

30. L-lactate transport via diffusion (extracellular to periplasm)
   L-Lactate [extracellular space] <=> L-Lactate [periplasm]
   Genes: ompF [b0929] or ompN [b1377] or ompC [b2215] or phoE [b0241]

31. L-histidine transport via diffusion (extracellular to periplasm)
   L-Histidine [extracellular space] <=> L-Histidine [periplasm]
   Genes: phoE [b0241] or ompF [b0929] or ompN [b1377] or ompC [b2215]

32. Hexanoate transport via diffusion (extracellular to periplasm)
   Hexanoate (n-C6:0) [extracellular space] <=> Hexanoate (n-C6:0) [periplasm]
   Genes: phoE [b0241] or ompF [b0929] or ompN [b1377] or ompC [b2215]

33. Hypoxanthine transport via diffusion (extracellular to periplasm)
   Hypoxanthine [extracellular space] <=> Hypoxanthine [periplasm]
   Genes: ompC [b2215] or phoE [b0241] or ompF [b0929] or ompN [b1377]

34. L-idonate transport via diffusion (extracellular to periplasm)
   L-Idonate [extracellular space] <=> L-Idonate [periplasm]
   Genes: phoE [b0241] or ompF [b0929] or ompN [b1377] or ompC [b2215]

35. L-isoleucine transport via diffusion (extracellular to periplasm)
   L-Isoleucine [extracellular space] <=> L-Isoleucine [periplasm]
   Genes: phoE [b0241] or ompF [b0929] or ompN [b1377] or ompC [b2215]

36. Inositol transport via diffusion (extracellular to periplasm)
   Myo-Inositol [extracellular space] <=> Myo-Inositol [periplasm]
   Genes: phoE [b0241] or ompF [b0929] or ompN [b1377] or ompC [b2215]

37. Potassium transport via diffusion (extracellular to periplasm)
   Potassium [extracellular space] <=> Potassium [periplasm]
   Genes: phoE [b0241] or ompF [b0929] or ompN [b1377] or ompC [b2215]

38. D-glucarate transport via diffusion (extracellular to periplasm)
   D-Glucarate [extracellular space] <=> D-Glucarate [periplasm]
   Genes: phoE [b0241] or ompF [b0929] or ompN [b1377] or ompC [b2215]

39. D-gluconate transport via diffusion (extracellular to periplasm)
   D-Gluconate [extracellular space] <=> D-Gluconate [periplasm]
   Genes: phoE [b0241] or ompF [b0929] or ompN [b1377] or ompC [b2215]

40. D-glucuronat transport via diffusion (extracellular to periplasm)
   D-Glucuronate [extracellular space] <=> D-Glucuronate [periplasm]
   Genes: phoE [b0241] or ompF [b0929] or ompN [b1377] or ompC [b2215]

41. L-glutamine transport via diffusion (extracellular to periplasm)
   L-Glutamine [extracellular space] <=> L-Glutamine [periplasm]
   Genes: ompF [b0929] or ompN [b1377] or ompC [b2215] or phoE [b0241]

42. Oxygen transport via diffusion (extracellular to periplasm)
   O2 [extracellular space] <=> O2 [periplasm]
   Genes: phoE [b0241] or ompF [b0929] or ompN [b1377] or ompC [b2215]

43. Octanoate transport via diffusion (extracellular to periplasm)
   Octanoate (n-C8:0) [extracellular space] <=> Octanoate (n-C8:0) [periplasm]
   Genes: phoE [b0241] or ompF [b0929] or ompN [b1377] or ompC [b2215]

44. D-lactate transport via diffusion (extracellular to periplasm)
   D-Lactate [extracellular space] <=> D-Lactate [periplasm]
   Genes: phoE [b0241] or ompF [b0929] or ompN [b1377] or ompC [b2215]

45. Ornithine transport via diffusion (extracellular to periplasm)
   Ornithine [extracellular space] <=> Ornithine [periplasm]
   Genes: phoE [b0241] or ompF [b0929] or ompN [b1377] or ompC [b2215]

46. Fructoselysine transporter via diffusion (extracellular)
   Fructoselysine [extracellular space] <=> Fructoselysine [periplasm]
   Genes: phoE [b0241] or ompF [b0929] or ompN [b1377] or ompC [b2215]

47. Glucose transport via diffusion (extracellular to periplasm)
   D-Glucose [extracellular space] => D-Glucose [periplasm]
   Genes: lamB [b4036]

48. L-aspartate transport via diffusion (extracellular to periplasm)
   L-Aspartate [extracellular space] <=> L-Aspartate [periplasm]
   Genes: phoE [b0241] or ompF [b0929] or ompN [b1377] or ompC [b2215]

49. L-phenylalanine transport via diffusion (extracellular to periplasm)
   L-Phenylalanine [extracellular space] <=> L-Phenylalanine [periplasm]
   Genes: phoE [b0241] or ompF [b0929] or ompN [b1377] or ompC [b2215]

50. Phosphate transport via diffusion (extracellular to periplasm)
   Phosphate [extracellular space] <=> Phosphate [periplasm]
   Genes: phoE [b0241] or ompF [b0929] or ompN [b1377] or ompC [b2215]

51. L-rhamnose transport via diffusion (extracellular to periplasm)
   L-Rhamnose [extracellular space] <=> L-Rhamnose [periplasm]
   Genes: phoE [b0241] or ompC [b2215] or ompF [b0929] or ompN [b1377]

52. Lactose transport via diffusion (extracellular to periplasm)
   Lactose [extracellular space] <=> Lactose [periplasm]
   Genes: phoE [b0241] or ompF [b0929] or ompN [b1377] or ompC [b2215]

53. L-leucine transport via diffusion (extracellular to periplasm)
   L-Leucine [extracellular space] <=> L-Leucine [periplasm]
   Genes: phoE [b0241] or ompF [b0929] or ompN [b1377] or ompC [b2215]

54. L-lysine transport via diffusion (extracellular to periplasm)
   L-Lysine [extracellular space] <=> L-Lysine [periplasm]
   Genes: phoE [b0241] or ompF [b0929] or ompN [b1377] or ompC [b2215]

55. L-Lyxose transport via diffusion (extracellular to periplasm)
   L-Lyxose [extracellular space] <=> L-Lyxose [periplasm]
   Genes: phoE [b0241] or ompF [b0929] or ompN [b1377] or ompC [b2215]

56. D-mannose transport via diffusion (extracellular to periplasm)
   D-Mannose [extracellular space] <=> D-Mannose [periplasm]
   Genes: phoE [b0241] or ompF [b0929] or ompN [b1377] or ompC [b2215]

57. Mannose 6-phosphate transport via diffusion (extracellular to periplasm)
   D-Mannose 6-phosphate [extracellular space] <=> D-Mannose 6-phosphate [periplasm]
   Genes: ompC [b2215] or phoE [b0241] or ompF [b0929] or ompN [b1377]

58. Melibiose transport via diffusion (extracellular to periplasm)
   Melibiose [extracellular space] <=> Melibiose [periplasm]
   Genes: phoE [b0241] or ompF [b0929] or ompN [b1377] or ompC [b2215]

59. Dimethyl sulfoxide transport via diffusion (extracellular to periplasm)
   Dimethyl sulfoxide [extracellular space] <=> Dimethyl sulfoxide [periplasm]
   Genes: phoE [b0241] or ompF [b0929] or ompN [b1377] or ompC [b2215]

60. D-fructose transport via diffusion (extracellular to periplasm)
   D-Fructose [extracellular space] <=> D-Fructose [periplasm]
   Genes: phoE [b0241] or ompF [b0929] or ompN [b1377] or ompC [b2215]

61. L-fucose transport via diffusion (extracellular to periplasm)
   L-Fucose [extracellular space] <=> L-Fucose [periplasm]
   Genes: phoE [b0241] or ompF [b0929] or ompN [b1377] or ompC [b2215]

62. Fumarate transport via diffusion (extracellular to periplasm)
   Fumarate [extracellular space] <=> Fumarate [periplasm]
   Genes: phoE [b0241] or ompF [b0929] or ompN [b1377] or ompC [b2215]

63. Iron (II) transport via diffusion (extracellular to periplasm)
   Fe2+ [extracellular space] <=> Fe2+ [periplasm]
   Genes: ompN [b1377] or ompC [b2215] or phoE [b0241] or ompF [b0929]

64. NMN transport via diffusion (extracellular to periplasm)
   NMN [extracellular space] <=> NMN [periplasm]
   Genes: phoE [b0241] or ompF [b0929] or ompN [b1377] or ompC [b2215]

65. Nitrite transport via diffusion (extracellular to periplasm)
   Nitrite [extracellular space] <=> Nitrite [periplasm]
   Genes: phoE [b0241] or ompF [b0929] or ompN [b1377] or ompC [b2215]

66. 23cAMP transport via diffusion (extracellular to periplasm)
   2',3'-Cyclic AMP [extracellular space] <=> 2',3'-Cyclic AMP [periplasm]
   Genes: phoE [b0241] or ompF [b0929] or ompN [b1377] or ompC [b2215]

67. 23cCMP transport via diffusion (extracellular to periplasm)
   2',3'-Cyclic CMP [extracellular space] <=> 2',3'-Cyclic CMP [periplasm]
   Genes: phoE [b0241] or ompF [b0929] or ompN [b1377] or ompC [b2215]

68. 23cUMP transport via diffusion (extracellular to periplasm)
   2',3'-Cyclic UMP [extracellular space] <=> 2',3'-Cyclic UMP [periplasm]
   Genes: phoE [b0241] or ompF [b0929] or ompN [b1377] or ompC [b2215]

69. 23cGMP transport via diffusion (extracellular to periplasm)
   2',3'-Cyclic GMP [extracellular space] <=> 2',3'-Cyclic GMP [periplasm]
   Genes: phoE [b0241] or ompF [b0929] or ompN [b1377] or ompC [b2215]

70. 3AMP transport via diffusion (extracellular to periplasm)
   3 AMP [extracellular space] <=> 3 AMP [periplasm]
   Genes: phoE [b0241] or ompF [b0929] or ompN [b1377] or ompC [b2215]

71. 3CMP transport via diffusion (extracellular to periplasm)
   3 CMP [extracellular space] <=> 3 CMP [periplasm]
   Genes: phoE [b0241] or ompF [b0929] or ompN [b1377] or ompC [b2215]

72. GDP transport via diffusion (extracellular to periplasm)
   GDP [extracellular space] <=> GDP [periplasm]
   Genes: ompF [b0929] or ompN [b1377] or ompC [b2215] or phoE [b0241]

73. Trimethylamine transport via diffusion (extracellular to periplasm)
   Trimethylamine [extracellular space] <=> Trimethylamine [periplasm]
   Genes: phoE [b0241] or ompF [b0929] or ompN [b1377] or ompC [b2215]

74. Trimethylamine N-oxide transport via diffusion (extracellular to periplasm)
   Trimethylamine N-oxide [extracellular space] <=> Trimethylamine N-oxide [periplasm]
   Genes: phoE [b0241] or ompF [b0929] or ompN [b1377] or ompC [b2215]

75. Trehalose transport via diffusion (extracellular to periplasm)
   Trehalose [extracellular space] <=> Trehalose [periplasm]
   Genes: phoE [b0241] or ompF [b0929] or ompN [b1377] or ompC [b2215]

76. L-tryptophan transport via diffusion (extracellular to periplasm)
   L-Tryptophan [extracellular space] <=> L-Tryptophan [periplasm]
   Genes: phoE [b0241] or ompF [b0929] or ompN [b1377] or ompC [b2215]

77. Pantothenate transport via diffusion (extracellular to periplasm)
   (R)-Pantothenate [extracellular space] <=> (R)-Pantothenate [periplasm]
   Genes: phoE [b0241] or ompF [b0929] or ompN [b1377] or ompC [b2215]

78. Thiosulfate transport via diffusion (extracellular to periplasm)
   Thiosulfate [extracellular space] <=> Thiosulfate [periplasm]
   Genes: phoE [b0241] or ompF [b0929] or ompN [b1377] or ompC [b2215]

79. L-tyrosine transport via diffusion (extracellular to periplasm)
   L-Tyrosine [extracellular space] <=> L-Tyrosine [periplasm]
   Genes: phoE [b0241] or ompF [b0929] or ompN [b1377] or ompC [b2215]

80. Uracil transport via diffusion (extracellular to periplasm)
   Uracil [extracellular space] <=> Uracil [periplasm]
   Genes: phoE [b0241] or ompF [b0929] or ompN [b1377] or ompC [b2215]

81. Urea transport via diffusion (extracellular to periplasm)
   Urea [extracellular space] <=> Urea [periplasm]
   Genes: phoE [b0241] or ompF [b0929] or ompN [b1377] or ompC [b2215]

82. Ethanesulfonate transport via diffusion (extracellular to periplasm)
   Ethanesulfonate [extracellular space] <=> Ethanesulfonate [periplasm]
   Genes: phoE [b0241] or ompF [b0929] or ompN [b1377] or ompC [b2215]

83. Butanesulfonate transport via diffusion (extracellular to periplasm)
   Butanesulfonate [extracellular space] <=> Butanesulfonate [periplasm]
   Genes: phoE [b0241] or ompF [b0929] or ompN [b1377] or ompC [b2215]

84. Lipoate transport via diffusion (extracellular to periplasm)
   Lipoate [extracellular space] <=> Lipoate [periplasm]
   Genes: ompN [b1377] or ompC [b2215] or ompF [b0929] or phoE [b0241]

85. L-valine transport via diffusion (extracellular to periplasm)
   L-Valine [extracellular space] <=> L-Valine [periplasm]
   Genes: phoE [b0241] or ompF [b0929] or ompN [b1377] or ompC [b2215]

86. Xanthine transport via diffusion (extracellular to periplasm)
   Xanthine [extracellular space] <=> Xanthine [periplasm]
   Genes: phoE [b0241] or ompF [b0929] or ompN [b1377] or ompC [b2215]

87. D-xylose transport via diffusion (extracellular to periplasm)
   D-Xylose [extracellular space] <=> D-Xylose [periplasm]
   Genes: phoE [b0241] or ompF [b0929] or ompN [b1377] or ompC [b2215]

88. 3-phenylpropionate transport via diffusion (extracellular to periplasm)
   Phenylpropanoate [extracellular space] <=> Phenylpropanoate [periplasm]
   Genes: phoE [b0241] or ompF [b0929] or ompN [b1377] or ompC [b2215]

89. 4-aminobutyrate transport via diffusion (extracellular to periplasm)
   4-Aminobutanoate [extracellular space] <=> 4-Aminobutanoate [periplasm]
   Genes: phoE [b0241] or ompF [b0929] or ompN [b1377] or ompC [b2215]

90. Phosphonate transport via diffusion (extracellular to periplasm)
   Phosphonate [extracellular space] <=> Phosphonate [periplasm]
   Genes: phoE [b0241] or ompF [b0929] or ompN [b1377] or ompC [b2215]

91. Beta D-galactose transport via diffusion (extracellular to periplasm)
   Beta D-Galactose [extracellular space] <=> Beta D-Galactose [periplasm]
   Genes: ompC [b2215] or phoE [b0241] or ompF [b0929] or ompN [b1377]

92. Putrescine transport via diffusion (extracellular to periplasm)
   Putrescine [extracellular space] <=> Putrescine [periplasm]
   Genes: phoE [b0241] or ompF [b0929] or ompN [b1377] or ompC [b2215]

93. Pyruvate transport via diffusion (extracellular to periplasm)
   Pyruvate [extracellular space] <=> Pyruvate [periplasm]
   Genes: phoE [b0241] or ompF [b0929] or ompN [b1377] or ompC [b2215]

94. Sulfoaceate transport via diffusion (extracellular to periplasm)
   Sulfoacetate [extracellular space] <=> Sulfoacetate [periplasm]
   Genes: ompN [b1377] or ompC [b2215] or phoE [b0241] or ompF [b0929]

95. D-serine transport via diffusion (extracellular to periplasm)
   D-Serine [extracellular space] <=> D-Serine [periplasm]
   Genes: phoE [b0241] or ompF [b0929] or ompN [b1377] or ompC [b2215]

96. L-serine transport via diffusion (extracellular to periplasm)
   L-Serine [extracellular space] <=> L-Serine [periplasm]
   Genes: phoE [b0241] or ompF [b0929] or ompN [b1377] or ompC [b2215]

97. Nitric oxide transport via diffusion (extracellular to periplasm)
   Nitric oxide [extracellular space] <=> Nitric oxide [periplasm]
   Genes: phoE [b0241] or ompF [b0929] or ompN [b1377] or ompC [b2215]

98. Nitrious oxide transport via diffusion (extracellular to periplasm)
   Nitrous oxide [extracellular space] <=> Nitrous oxide [periplasm]
   Genes: phoE [b0241] or ompF [b0929] or ompN [b1377] or ompC [b2215]

99. Phenethylamine transport via diffusion (extracellular to periplasm)
   Phenethylamine [extracellular space] <=> Phenethylamine [periplasm]
   Genes: phoE [b0241] or ompF [b0929] or ompN [b1377] or ompC [b2215]

100. Phenethylacetaldehyde transport via diffusion (extracellular to periplasm)
   Phenylacetaldehyde [extracellular space] <=> Phenylacetaldehyde [periplasm]
   Genes: phoE [b0241] or ompF [b0929] or ompN [b1377] or ompC [b2215]

101. N-acetyl-D-galactosamine 1-phosphate transport via diffusion (extracellular to periplasm)
   N-Acetyl-D-galactosamine 1-phosphate [extracellular space] <=> N-Acetyl-D-galactosamine 1-phosphate [periplasm]
   Genes: phoE [b0241] or ompF [b0929] or ompN [b1377] or ompC [b2215]

102. N-acetyl-D-galactosamine transport via diffusion (extracellular to periplasm)
   N-Acetyl-D-galactosamine [extracellular space] <=> N-Acetyl-D-galactosamine [periplasm]
   Genes: phoE [b0241] or ompF [b0929] or ompN [b1377] or ompC [b2215]

103. D-glucuronate 1-phosphate transport via diffusion (extracellular to periplasm)
   D-Glucuronate 1-phosphate [extracellular space] <=> D-Glucuronate 1-phosphate [periplasm]
   Genes: phoE [b0241] or ompF [b0929] or ompN [b1377] or ompC [b2215]

104. UDP-D-glucuronate transport via diffusion (extracellular to periplasm)
   UDP-D-glucuronate [extracellular space] <=> UDP-D-glucuronate [periplasm]
   Genes: phoE [b0241] or ompF [b0929] or ompN [b1377] or ompC [b2215]

105. Isethionate transport via diffusion (extracellular to periplasm)
   Isethionic acid [extracellular space] <=> Isethionic acid [periplasm]
   Genes: phoE [b0241] or ompF [b0929] or ompN [b1377] or ompC [b2215]

106. UDPglucose transport via diffusion (extracellular to periplasm)
   UDPglucose [extracellular space] <=> UDPglucose [periplasm]
   Genes: phoE [b0241] or ompF [b0929] or ompN [b1377] or ompC [b2215]

107. UDPgalactose transport via diffusion (extracellular to periplasm)
   UDPgalactose [extracellular space] <=> UDPgalactose [periplasm]
   Genes: ompF [b0929] or ompN [b1377] or ompC [b2215] or phoE [b0241]

108. N-acetyl-D-glucosamine 1-phosphate transport via diffusion (extracellular to periplasm)
   N-Acetyl-D-glucosamine 1-phosphate [extracellular space] <=> N-Acetyl-D-glucosamine 1-phosphate [periplasm]
   Genes: phoE [b0241] or ompF [b0929] or ompN [b1377] or ompC [b2215]

109. UDP-N-acetyl-D-glucosamine transport via diffusion (extracellular to periplasm)
   UDP-N-acetyl-D-glucosamine [extracellular space] <=> UDP-N-acetyl-D-glucosamine [periplasm]
   Genes: phoE [b0241] or ompF [b0929] or ompN [b1377] or ompC [b2215]

110. UDP-N-acetyl-D-galactosamine transport via diffusion (extracellular to periplasm)
   UDP-N-acetyl-D-galactosamine [extracellular space] <=> UDP-N-acetyl-D-galactosamine [periplasm]
   Genes: phoE [b0241] or ompF [b0929] or ompN [b1377] or ompC [b2215]

111. Cyanide transport via diffusion (extracellular to periplasm)
   Hydrogen cyanide [extracellular space] <=> Hydrogen cyanide [periplasm]
   Genes: phoE [b0241] or ompF [b0929] or ompN [b1377] or ompC [b2215]

112. Sulfite transport via diffusion (extracellular to periplasm)
   Sulfite [extracellular space] <=> Sulfite [periplasm]
   Genes: phoE [b0241] or ompF [b0929] or ompN [b1377] or ompC [b2215]

113. Thiocyanate transport via diffusion (extracellular to periplasm)
   Thiocyanate [extracellular space] <=> Thiocyanate [periplasm]
   Genes: phoE [b0241] or ompF [b0929] or ompN [b1377] or ompC [b2215]

114. L-methionine S-oxide diffusion (extracellular)
   L-Methionine Sulfoxide [extracellular space] <=> L-Methionine Sulfoxide [periplasm]
   Genes: phoE [b0241] or ompF [b0929] or ompN [b1377] or ompC [b2215]

115. L-methionine R-oxide diffusion (extracellular)
   L-methionine-R-sulfoxide [extracellular space] <=> L-methionine-R-sulfoxide [periplasm]
   Genes: phoE [b0241] or ompF [b0929] or ompN [b1377] or ompC [b2215]

116. 3UMP transport via diffusion (extracellular to periplasm)
   3 UMP [extracellular space] <=> 3 UMP [periplasm]
   Genes: phoE [b0241] or ompF [b0929] or ompN [b1377] or ompC [b2215]

117. Methanesulfonate transport via diffusion (extracellular to periplasm)
   Methanesulfonate [extracellular space] <=> Methanesulfonate [periplasm]
   Genes: phoE [b0241] or ompF [b0929] or ompN [b1377] or ompC [b2215]

118. 3GMP transport via diffusion (extracellular to periplasm)
   Guanosine 3 phosphate [extracellular space] <=> Guanosine 3 phosphate [periplasm]
   Genes: phoE [b0241] or ompF [b0929] or ompN [b1377] or ompC [b2215]

119. Sulfate transport via diffusion (extracellular to periplasm)
   Sulfate [extracellular space] <=> Sulfate [periplasm]
   Genes: phoE [b0241] or ompF [b0929] or ompN [b1377] or ompC [b2215]

120. Dopamine transport via diffusion (extracellular to periplasm)
   Dopamine [extracellular space] <=> Dopamine [periplasm]
   Genes: phoE [b0241] or ompF [b0929] or ompN [b1377] or ompC [b2215]

121. 4-hydroxyphenylacetaldehyde transport via diffusion (extracellular to periplasm)
   4-Hydroxyphenylacetaldehyde [extracellular space] <=> 4-Hydroxyphenylacetaldehyde [periplasm]
   Genes: phoE [b0241] or ompF [b0929] or ompN [b1377] or ompC [b2215]

122. Spermidine transport via diffusion (extracellular to periplasm)
   Spermidine [extracellular space] <=> Spermidine [periplasm]
   Genes: ompC [b2215] or phoE [b0241] or ompF [b0929] or ompN [b1377]

123. Ethanolamine transport via diffusion (extracellular)
   Ethanolamine [extracellular space] <=> Ethanolamine [periplasm]
   Genes: phoE [b0241] or ompF [b0929] or ompN [b1377] or ompC [b2215]

124. Glycerophosphserine transport via diffusion (extracellular to periplasm)
   Glycerophosphoserine [extracellular space] <=> Glycerophosphoserine [periplasm]
   Genes: phoE [b0241] or ompF [b0929] or ompN [b1377] or ompC [b2215]

125. Succinate transport via diffusion (extracellular to periplasm)
   Succinate [extracellular space] <=> Succinate [periplasm]
   Genes: phoE [b0241] or ompF [b0929] or ompN [b1377] or ompC [b2215]

126. Sucrose transport transport via diffusion (extracellular to periplasm)
   Sucrose [extracellular space] <=> Sucrose [periplasm]
   Genes: phoE [b0241] or ompF [b0929] or ompN [b1377] or ompC [b2215]

127. Glycerol-2-phosphate transport via diffusion (extracellular to periplasm)
   Glycerol 2-phosphate [extracellular space] <=> Glycerol 2-phosphate [periplasm]
   Genes: phoE [b0241] or ompF [b0929] or ompN [b1377] or ompC [b2215]

128. Phospho-L-serine transport via diffusion (extracellular to periplasm)
   O-Phospho-L-serine [extracellular space] <=> O-Phospho-L-serine [periplasm]
   Genes: phoE [b0241] or ompF [b0929] or ompN [b1377] or ompC [b2215]

129. Tartrate transport via diffusion (extracellular to periplasm)
   L-tartrate [extracellular space] <=> L-tartrate [periplasm]
   Genes: phoE [b0241] or ompF [b0929] or ompN [b1377] or ompC [b2215]

130. Ribose 5-phosphate transport via diffusion (extracellular to periplasm)
   Alpha-D-Ribose 5-phosphate [extracellular space] <=> Alpha-D-Ribose 5-phosphate [periplasm]
   Genes: phoE [b0241] or ompF [b0929] or ompN [b1377] or ompC [b2215]

131. Phospho-L-threonine transport via diffusion (extracellular to periplasm)
   L-Threonine O-3-phosphate [extracellular space] <=> L-Threonine O-3-phosphate [periplasm]
   Genes: phoE [b0241] or ompF [b0929] or ompN [b1377] or ompC [b2215]

132. Phopho-L-tyrosine transport via diffusion (extracellular to periplasm)
   Phosphotyrosine [extracellular space] <=> Phosphotyrosine [periplasm]
   Genes: phoE [b0241] or ompF [b0929] or ompN [b1377] or ompC [b2215]

133. Taurine transport via diffusion (extracellular to periplasm)
   Taurine [extracellular space] <=> Taurine [periplasm]
   Genes: phoE [b0241] or ompF [b0929] or ompN [b1377] or ompC [b2215]

134. L-threonine transport via diffusion (extracellular to periplasm)
   L-Threonine [extracellular space] <=> L-Threonine [periplasm]
   Genes: phoE [b0241] or ompF [b0929] or ompN [b1377] or ompC [b2215]

135. Thymidine transport via diffusion (extracellular to periplasm)
   Thymidine [extracellular space] <=> Thymidine [periplasm]
   Genes: phoE [b0241] or ompF [b0929] or ompN [b1377] or ompC [b2215]

136. Citrate transport via diffusion (extracellular to periplasm)
   Citrate [extracellular space] <=> Citrate [periplasm]
   Genes: phoE [b0241] or ompF [b0929] or ompN [b1377] or ompC [b2215]

137. N-Acetyl-D-glucosamine transport via diffusion (extracellular to periplasm)
   N-Acetyl-D-glucosamine [extracellular space] <=> N-Acetyl-D-glucosamine [periplasm]
   Genes: phoE [b0241] or ompF [b0929] or ompN [b1377] or ompC [b2215]

138. D-methionine transport via diffusion (extracellular to periplasm)
   D-Methionine [extracellular space] <=> D-Methionine [periplasm]
   Genes: phoE [b0241] or ompF [b0929] or ompN [b1377] or ompC [b2215]

Subsystem: Transport, Outer Membrane Porin